Organism: Saccharomyces cerevisiae S288C
Source: YMDB

## Reactions of these enzymes among the pathway's metabolites
1. PA(14:0/14:0) + hydron + Cytidine triphosphate => Pyrophosphate + CDP-DG(14:0/14:0); enzyme: Phosphatidate cytidylyltransferase (CDS1), Phosphatidate cytidylyltransferase, mitochondrial (TAM41)
2. CDP-DG(14:0/14:0) + Glycerol 3-phosphate => PGP(14:0/14:0) + hydron + Cytidine monophosphate; enzyme: CDP-diacylglycerol--glycerol-3-phosphate 3-phosphatidyltransferase (PGS1)
3. PGP(14:0/14:0) + water => phosphate + PG(14:0/14:0); enzyme: Phosphatidylglycerophosphatase GEP4, mitochondrial (GEP4)
4. PG(14:0/14:0) + CDP-DG(16:1(9Z)/18:0) => Cytidine monophosphate + Hydrogen Ion + CL(14:0/14:0/16:1(9Z)/18:0); enzyme: Cardiolipin synthase (CRD1)
5. CL(14:0/14:0/16:1(9Z)/18:0) => 1-MLCL(0:0/14:0/14:0/16:1(9Z)); enzyme: Cld1p (N1P9W4)
6. 2-MLCL(14:0/14:0/16:1(9Z)/0:0) => CL(14:0/14:0/16:1(9Z)/18:0); enzyme: Taz1p (N1NWI7)

## Proteins
Probable 1-acyl-sn-glycerol-3-phosphate acyltransferase (SLC1, YDL052C, P33333); Glycerol-3-phosphate O-acyltransferase 1 (GPT1, YBL011W, P32784); Glycerol-3-phosphate O-acyltransferase 2 (GPT2, YKR067W, P36148); Lysophospholipid acyltransferase (ALE1, YOR175C, Q08548); CDP-diacylglycerol--glycerol-3-phosphate 3-phosphatidyltransferase (PGS1, YCL004W, P25578); Phosphatidate cytidylyltransferase (CDS1, YBR029C, P38221); Cardiolipin synthase (CRD1, YDL142C, Q07560); Lipase 5 (TGL5, YOR081C, Q12043); Lipase 4 (TGL4, YKR089C, P36165); Phosphatidylglycerophosphatase GEP4, mitochondrial (GEP4, YHR100C, P38812); Taz1p (N1NWI7); Cld1p (N1P9W4); Mitochondrial distribution and morphology protein 35 (MDM35, YKL053C-A, O60200); Mitochondrial distribution and morphology protein 10 (MDM10, YAL010C, P18409); Maintenance of mitochondrial morphology protein 1 (MMM1, YLL006W, P41800); Mitochondrial distribution and morphology protein 34 (MDM34, YGL219C, P53083); Phosphatidate cytidylyltransferase, mitochondrial (TAM41, YGR046W, P53230); Protein UPS1, mitochondrial (UPS1, YLR193C, Q05776); Lysophosphatidic acid:oleoyl-CoA acyltransferase 1 (LOA1, YPR139C, Q06508); Mitochondrial distribution and morphology protein 12 (MDM12, YOL009C, Q92328)

## Metabolites
Coenzyme A; Glycerol 3-phosphate; Pyrophosphate; LPA(16:0/0:0); Cytidine triphosphate; Palmityl-CoA; Dihydroxyacetone phosphate; Cytidine monophosphate; NADPH; NADP; hexadec-2-enoyl-CoA; palmitoyl-CoA; hydron; water; phosphate; PA(16:0/16:1(9Z)); CL(14:0/14:0/16:1(9Z)/18:0); 1-MLCL(0:0/14:0/14:0/16:1(9Z)); 2-MLCL(14:0/14:0/16:1(9Z)/0:0); CDP-DG(14:0/14:0); CDP-DG(16:1(9Z)/18:0); PA(14:0/14:0); PG(14:0/14:0); Glycerone phosphate; PGP(14:0/14:0)

Pathway: Cardiolipin Biosynthesis CL(14:0/14:0/16:1(9Z)/18:0) (PW008192)